One subsystem of Path2Models BMID000000141230, a genome-scale metabolic model of Spirosoma linguale (strain ATCC 33905 / DSM 74 / LMG 10896): 6 reactions and 10 genes.
The model assigns no subsystems; reactions are grouped by the KEGG pathway of their KEGG reaction, so a group may be only a fragment of its pathway. Arrows are two-way because the pipeline did not curate directions.

1. 4-aminobutanal:NAD+ 1-oxidoreductase, EC 1.2.1.-, 1.2.1.19, 1.2.1.3
   H2O + 4-ammoniobutanal + NAD(+) <=> 2 H(+) + NADH(2-) + 4-aminobutanoate  (intracellular)
   Genes: Slin_1742 or Slin_2333 or Slin_3069

2. 3-aminopropanal:NAD+ oxidoreductase, EC 1.2.1.-, 1.2.1.19, 1.2.1.3, 1.2.1.5, 1.2.1.8
   H2O + 3-ammoniopropanal + NAD(+) <=> 2 H(+) + NADH(2-) + beta-alanine zwitterion  (intracellular)
   Genes: Slin_1742 or Slin_2333 or Slin_3069

3. (R)-Pantoate:beta-alanine ligase (AMP-forming), EC 6.3.2.1
   H(+) + diphosphate(3-) + AMP + (R)-pantothenate <=> beta-alanine zwitterion + ATP + (R)-pantoate  (intracellular)
   Genes: Slin_4462 or MetaCyc_GHKB_4494_MONOMER

4. L-aspartate 1-carboxy-lyase (beta-alanine-forming), EC 4.1.1.11, 4.1.1.15
   H(+) + L-aspartate(1-) <=> CO(2) + beta-alanine zwitterion  (intracellular)
   Genes: Slin_3464 or MetaCyc_GHKB_3489_MONOMER

5. 3-Hydroxypropionyl-CoA hydro-lyase, EC 4.2.1.116, 4.2.1.17
   H2O + acryloyl-CoA(4-) <=> 3-hydroxypropanoyl-CoA(4-)  (intracellular)
   Genes: Slin_1507 or Slin_6109

6. S-adenosylmethioninamine:spermidine 3-aminopropyltransferase, EC 2.5.1.16, 2.5.1.22
   H(+) + 5'-S-methyl-5'-thioadenosine + spermine(4+) <=> spermidine(3+) + S-adenosylmethioninaminium  (intracellular)
   Genes: MetaCyc_GHKB_5652_MONOMER

Subsystem: beta-Alanine metabolism